One subsystem of Path2Models BMID000000140242, a genome-scale metabolic model of Treponema primitia (strain ATCC BAA-887 / DSM 12427 / ZAS-2): 5 reactions and 10 genes.
The model assigns no subsystems; reactions are grouped by the KEGG pathway of their KEGG reaction, so a group may be only a fragment of its pathway. Arrows are two-way because the pipeline did not curate directions.

1. L-Alanine:NAD+ oxidoreductase (deaminating), EC 1.4.1.1
   H2O + L-alanine zwitterion + NAD(+) ⇌ H(+) + NADH(2-) + NH4(+) + pyruvate  (intracellular)
   Genes: TREPR_3565 or MetaCyc_GH5L_565_MONOMER

2. L-glutamate:NAD+ oxidoreductase (deaminating), EC 1.4.1.2, 1.4.1.3, 1.4.1.4
   H2O + NAD(+) + L-glutamate ⇌ H(+) + NADH(2-) + NH4(+) + 2-oxoglutarate  (intracellular)
   Genes: TREPR_2697 or TREPR_3466 or TREPR_3467

3. taurine:2-oxoglutarate aminotransferase, EC 2.6.1.55
   2-oxoglutarate + taurine ⇌ sulfoacetaldehyde + L-glutamate  (intracellular)
   Genes: TREPR_0423

4. acetyl-CoA:phosphate acetyltransferase, EC 2.3.1.8
   CoA + acetyl phosphate(2-) ⇌ acetyl-CoA(4-) + phosphate  (intracellular)
   Genes: TREPR_1841 or MetaCyc_GH5L_2200_MONOMER

5. ATP:acetate phosphotransferase, EC 2.7.2.1, 2.7.2.15
   acetyl phosphate(2-) + ADP ⇌ acetate + ATP  (intracellular)
   Genes: TREPR_1176 or MetaCyc_GH5L_2827_MONOMER

Subsystem: Taurine and hypotaurine metabolism